One subsystem of Result_Synechocystis_iJN678 (ankueken/SCC), a genome-scale metabolic model of Synechocystis sp. PCC 6803: 9 reactions and 8 genes.

1. 3-methyl-2-oxobutanoate hydroxymethyltransferase, EC 2.1.2.11
   H2O + 3-Methyl-2-oxobutanoate + 5,10-Methylenetetrahydrofolate => 5,6,7,8-Tetrahydrofolate + 2-Dehydropantoate  (cytosol)
   Genes: slr0526

2. 2-dehydropantoate 2-reductase, EC 1.1.1.169
   H+ + NADPH + 2-Dehydropantoate => NADP+ + (R)-Pantoate  (cytosol)

3. pantothenate synthase, EC 6.3.2.1
   ATP + beta-Alanine + (R)-Pantoate => H+ + Diphosphate + AMP + (R)-Pantothenate  (cytosol)
   Genes: sll1249

4. pantothenate kinase, EC 2.7.1.33
   ATP + (R)-Pantothenate => ADP + H+ + D-4'-Phosphopantothenate  (cytosol)
   Genes: slr0812

5. phosphopantothenate-cysteine ligase, EC 6.3.2.5
   CTP + L-Cysteine + D-4'-Phosphopantothenate => H+ + Phosphate + CDP + N-((R)-4-Phosphopantothenoyl)-L-cysteine  (cytosol)
   Genes: sll0250

6. phosphopantothenoylcysteine decarboxylase, EC 4.1.1.36
   H+ + N-((R)-4-Phosphopantothenoyl)-L-cysteine => CO2 + Pantetheine 4'-phosphate  (cytosol)
   Genes: sll0250

7. pantetheine-phosphate adenylyltransferase, EC 2.7.7.3
   ATP + H+ + Pantetheine 4'-phosphate <=> Diphosphate + Dephospho-CoA  (cytosol)
   Genes: slr0847

8. dephospho-CoA kinase, EC 2.7.1.24
   ATP + Dephospho-CoA => ADP + H+ + CoA  (cytosol)
   Genes: slr0553

9. NAD kinase, EC 2.7.1.23
   ATP + NAD+ => ADP + H+ + NADP+  (cytosol)
   Genes: (sll1415) or (slr0400)

Genes: slr0553, slr0526, sll1415, slr0400, sll1249, slr0812, sll0250, slr0847

Subsystem: Pantothenate and CoA biosynthesis